Cardiolipin Biosynthesis CL(20:5(5Z,8Z,11Z,14Z,17Z)/20:3(11Z,14Z,17Z)/22:5(7Z,10Z,13Z,16Z,19Z)/20:5(5Z,8Z,11Z,14Z,17Z)) (SMP0334187)

Organism: Mus musculus
Category: Metabolite Pathway / Metabolic

Summary
Cardiolipin (CL) is an important component of the inner mitochondrial membrane where it constitutes about 20% of the total lipid composition. It is essential for the optimal function of numerous enzymes that are involved in mitochondrial energy metabolism (Wikipedia). Cardiolipin biosynthesis occurs mainly in the mitochondria, but there also exists an alternative synthesis route for CDP-diacylglycerol that takes place in the endoplasmic reticulum. This second route may supplement this pathway. All membrane-localized enzymes are coloured dark green in the image. First, dihydroxyacetone phosphate (or glycerone phosphate) from glycolysis is used by the cytosolic enzyme glycerol-3-phosphate dehydrogenase [NAD(+)] to synthesize sn-glycerol 3-phosphate. Second, the mitochondrial outer membrane enzyme glycerol-3-phosphate acyltransferase esterifies an acyl-group to the sn-1 position of sn-glycerol 3-phosphate to form 1-acyl-sn-glycerol 3-phosphate (lysophosphatidic acid or LPA). Third, the enzyme 1-acyl-sn-glycerol-3-phosphate acyltransferase converts LPA into phosphatidic acid (PA or 1,2-diacyl-sn-glycerol 3-phosphate) by esterifying an acyl-group to the sn-2 position of the glycerol backbone. PA is then transferred to the inner mitochondrial membrane to continue cardiolipin synthesis. Fourth, magnesium-dependent phosphatidate cytidylyltransferase catalyzes the conversion of PA into CDP-diacylglycerol. Fifth, CDP-diacylglycerol--glycerol-3-phosphate 3-phosphatidyltransferase synthesizes phosphatidylglycerophosphate (PGP). Sixth, phosphatidylglycerophosphatase and protein-tyrosine phosphatase dephosphorylates PGP to form phosphatidylglycerol (PG). Last, cardiolipin synthase catalyzes the synthesis of cardiolipin by transferring a phosphatidyl group from a second CDP-diacylglycerol to PG. It requires a divalent metal cation cofactor.

Reactions among these elements
1. Dihydroxyacetone phosphate + NADH => Glycerol 3-phosphate + NAD; enzyme: Glycerol-3-phosphate dehydrogenase [NAD(+)], cytoplasmic (Gpd1)
2. Eicosapentaenoyl-CoA + Glycerol 3-phosphate => Coenzyme A + LysoPA(20:5(5Z,8Z,11Z,14Z,17Z)/0:0); enzyme: Glycerol-3-phosphate acyltransferase (Gpam)

Proteins
Glycerol-3-phosphate dehydrogenase [NAD(+)], cytoplasmic (Gpd1, P13707); Glycerol-3-phosphate dehydrogenase [NAD(+)], cytoplasmic (Gpd1, Q5DTS5); 1-Acyl-sn-glycerol-3-phosphate acyltransferase epsilon (Agpat5, Q9D1E8); 1-acyl-sn-glycerol-3-phosphate acyltransferase epsilon (Agpat5, Q8CGN6); Phosphatidate cytidylyltransferase 2 (Cds2, Q99L43); Phosphatidate cytidylyltransferase 2 (Cds2, Q6NSU1); CDP-diacylglycerol--glycerol-3-phosphate 3-phosphatidyltransferase, mitochondrial (Pgs1, Q8BHF7); CDP-diacylglycerol--glycerol-3-phosphate 3-phosphatidyltransferase, mitochondrial (Pgs1, Q8R4R7); Phosphatidylglycerophosphatase and protein-tyrosine phosphatase 1 (Ptpmt1, Q66GT5); Phosphatidylglycerophosphatase and protein-tyrosine phosphatase 1 (Ptpmt1, Q9D622); Glycerol-3-phosphate acyltransferase; Cardiolipin synthase

Genes in the diagram
Gpam, Crls1

Metabolites
Coenzyme A; Cytidine monophosphate; Cytidine triphosphate; Dihydroxyacetone phosphate; Eicosapentaenoyl-CoA; Eicosatrienoyl-CoA; Glycerol 3-phosphate; Hydrogen Ion; LysoPA(20:5(5Z,8Z,11Z,14Z,17Z)/0:0); NAD; NADH; PG(16:0/16:0); Phosphate; Pyrophosphate; Water

References
PMID 3027100, PMID 3755721, PMID 3015943, PMID 1721057, PMID 16682971, PMID 16141072